One subsystem of Path2Models BMID000000140655, a genome-scale metabolic model of Synechococcus sp. (strain CC9311): 2 reactions.
The model assigns no subsystems; reactions are grouped by the KEGG pathway of their KEGG reaction, so a group may be only a fragment of its pathway. Arrows are two-way because the pipeline did not curate directions.

reaction | equation | compartment | EC | gene rule | PMID
geranyl-diphosphate diphosphate-lyase [(3S)-linalool-forming] | Geranyl diphosphate + H2O ⇌ diphosphate(3-) + (S)-linalool | intracellular | 4.2.3.-, 4.2.3.25 | - | -
geranyl-diphosphate diphosphate-lyase [(3R)-linalool-forming] | Geranyl diphosphate + H2O ⇌ diphosphate(3-) + (R)-linalool | intracellular | 4.2.3.26 | - | -

Subsystem: Monoterpenoid biosynthesis